AGORA2 Clostridioides difficile 6503: Cholesterol metabolism
Organism: Clostridioides difficile 6503
6 reactions and 6 genes.

1. Dimethylallyltranstransferase (DMATT), EC 2.5.1.1
   Dimethylallyl diphosphate + Isopentenyl diphosphate => Geranyl diphosphate + Diphosphate  (cytosol)
   Genes: CDF6503_RS0105215 and unknown genes

2. Geranyltranstransferase (GRTT), EC 2.5.1.10
   Geranyl diphosphate + Isopentenyl diphosphate => Farnesyl diphosphate + Diphosphate  (cytosol)
   Genes: (unknown gene and CDF6503_RS0105215 and unknown genes or CDF6503_RS0105215

3. Farnesyltranstransferase (FRTT), EC 2.5.1.29
   Farnesyl diphosphate + Isopentenyl diphosphate => 2-trans,6-trans,10-trans-geranylgeranyl diphosphate(3-) + Diphosphate  (cytosol)
   Genes: CDF6503_RS0100520

4. Farnesyltranstransferase (Trans, Trans, Cis-Geranylgeranyl Diphosphate-Generating) (FT), EC 2.5.1.-
   Farnesyl diphosphate + Isopentenyl diphosphate => Diphosphate + trans,trans,cis-Geranylgeranyl diphosphate  (cytosol)
   Genes: CDF6503_RS0111580 or CDF6503_RS0111825

5. Squalene epoxidase (nad[c]) (SQLE)
   H+ + NADH + O2 + squalene => (S)-2,3-epoxysqualene + H2O + NAD+  (cytosol)
   Genes: KNZ77_RS08015 [WP_009889536.1]

6. (S)-2,3-epoxysqualene synthase (SSQEPXS), EC 5.4.99.7
   lanosterol => (S)-2,3-epoxysqualene  (cytosol)
   Genes: CDF6503_RS0113985

Genes: CDF6503_RS0105215, CDF6503_RS0100520, CDF6503_RS0111580, CDF6503_RS0111825, KNZ77_RS08015, CDF6503_RS0113985